AGORA2 Streptococcus agalactiae MRI Z1 198: Vitamin B6 metabolism
Organism: Streptococcus agalactiae MRI Z1 198
7 reactions and 7 genes.

1. Erythronate 4-phosphate (4per) dehydrogenase, EC 1.1.1.290
   4-Phospho-D-erythronate + NAD+ <-> H+ + NADH + 2-Oxo-3-hydroxy-4-phosphobutanoate  (cytosol)
   Genes: 1154835.3.331_4.peg or 1154835.3.332_4.peg

2. O-Phospho-4-hydroxy-L-threonine:2-oxoglutarate aminotransferase, EC 2.6.1.52
   L-glutamate + 2-Oxo-3-hydroxy-4-phosphobutanoate <-> 2-Oxoglutarate + O-Phospho-4-hydroxy-L-threonine  (cytosol)
   Genes: 1154835.3.334.peg

3. 4-Hydroxy-L-threonine synthase, EC 4.2.3.1
   H2O + O-Phospho-4-hydroxy-L-threonine -> 4-Hydroxy-L-threonine + phosphate  (cytosol)
   Genes: SAG0111_RS116845 or WP_001029137.1

4. Pyridoxine biosynthesis glutamine amidotransferase, EC 2.4.2.-
   Glyceraldehyde 3-phosphate + L-glutamine + D-ribulose 5-phosphate(2-) -> L-glutamate + 3 H2O + H+ + phosphate + Pyridoxal 5-phosphate  (cytosol)

5. Pyridoxamine Kinase, EC 2.7.1.35
   ATP + Pyridoxamine -> ADP + H+ + Pyridoxamine 5-phosphate  (cytosol)
   Genes: WP_001220328.1 or SAG0111_RS117745

6. Pyridoxal Kinase, EC 2.7.1.35
   ATP + Pyridoxal -> ADP + H+ + Pyridoxal 5-phosphate  (cytosol)
   Genes: SAG0111_RS117745 or WP_001220328.1

7. Pyridoxine Kinase, EC 2.7.1.35
   ATP + Pyridoxine -> ADP + H+ + Pyridoxine 5-phosphate  (cytosol)
   Genes: SAG0111_RS117745 or WP_001220328.1

Genes: SAG0111_RS116845, WP_001029137.1, 1154835.3.334.peg, 1154835.3.331_4.peg, 1154835.3.332_4.peg, WP_001220328.1, SAG0111_RS117745